One subsystem of AGORA2 Salmonella enterica subsp enterica serovar Enteritidis str 642046 4 7, a genome-scale metabolic model of Salmonella enterica subsp enterica serovar Enteritidis str 642046 4 7, version 2.01: 131 reactions and 10 genes.

1. 2-methylpropionyl-ACPmalonyl-[acyl-carrier-protein] C-acyltransferase (decarboxylating), EC 2.3.1.41
   2-methylpropionyl-ACP,isobutyryl-ACP + H+ + Malonyl-[acyl-carrier protein] => 4-methyl-3-oxo-pentanoyl-ACP + acyl carrier protein + CO2  (cytosol)
   Genes: SEEE4647_RS42395 and unknown gene

2. 4-methyl-3-oxo-pentanoyl-ACPNADP+ oxidoreductase, EC 1.1.1.100
   4-methyl-3-oxo-pentanoyl-ACP + H+ + NADPH <=> 4-methyl-3-hydroxy-pentanoyl-ACP + NADP+  (cytosol)
   Genes: SEEE4647_RS42405

3. 3-methylbutanoyl-ACPmalonyl-[acyl-carrier-protein] C-acyltransferase (decarboxylating), EC 2.3.1.41
   3-methylbutanoyl-ACP,isovaleryl-ACP + H+ + Malonyl-[acyl-carrier protein] => 5-methyl-3-oxo-hexanoyl-ACP + acyl carrier protein + CO2  (cytosol)
   Genes: SEEE4647_RS42395 and unknown gene

4. 5-methyl-3-oxo-hexanoyl-ACPNADP+ oxidoreductase, EC 1.1.1.100
   5-methyl-3-oxo-hexanoyl-ACP + H+ + NADPH <=> 5-methyl-3-hydroxy-hexanoyl-ACP + NADP+  (cytosol)
   Genes: SEEE4647_RS42405

5. 5-methyl-3-hydroxy-hexanoyl-ACP hydro-lyase, EC 4.2.1.59
   5-methyl-3-hydroxy-hexanoyl-ACP => 5-methyl-trans-hex-2-enoyl-ACP + H2O  (cytosol)

6. 5-methyl-trans-hex-2-enoyl-ACPNAD+ oxidoreductase (A-specific), EC 1.3.1.9
   5-methyl-trans-hex-2-enoyl-ACP + H+ + NADH => 5-methyl-hexanoyl-ACP + NAD+  (cytosol)
   Genes: SEEE4647_RS41720

7. 5-methyl-hexanoyl-ACPmalonyl-[acyl-carrier-protein] C-acyltransferase (decarboxylating), EC 2.3.1.41
   5-methyl-hexanoyl-ACP + H+ + Malonyl-[acyl-carrier protein] => 7-methyl-3-oxo-octanoyl-ACP + acyl carrier protein + CO2  (cytosol)
   Genes: SEEE4647_RS42395 and unknown gene

8. 7-methyl-3-oxo-octanoyl-ACPNADP+ oxidoreductase, EC 1.1.1.100
   7-methyl-3-oxo-octanoyl-ACP + H+ + NADPH <=> 7-methyl-3-hydroxy-octanoyl-ACP + NADP+  (cytosol)
   Genes: SEEE4647_RS42405

9. 7-methyl-3-hydroxy-octanoyl-ACP hydro-lyase, EC 4.2.1.59
   7-methyl-3-hydroxy-octanoyl-ACP => 7-methyl-trans-oct-2-enoyl-ACP + H2O  (cytosol)

10. 7-methyl-trans-oct-2-enoyl-ACPNAD+ oxidoreductase (A-specific), EC 1.3.1.9
   7-methyl-trans-oct-2-enoyl-ACP + H+ + NADH => 7-methyl-octanoyl-ACP + NAD+  (cytosol)
   Genes: SEEE4647_RS41720

11. 7-methyl-octanoyl-ACPmalonyl-[acyl-carrier-protein] C-acyltransferase (decarboxylating), EC 2.3.1.41
   7-methyl-octanoyl-ACP + H+ + Malonyl-[acyl-carrier protein] => 9-methyl-3-oxo-decanoyl-ACP + acyl carrier protein + CO2  (cytosol)
   Genes: unknown gene and SEEE4647_RS42395

12. 9-methyl-3-oxo-decanoyl-ACPNADP+ oxidoreductase, EC 1.1.1.100
   9-methyl-3-oxo-decanoyl-ACP + H+ + NADPH <=> 9-methyl-3-hydroxy-decanoyl-ACP + NADP+  (cytosol)
   Genes: SEEE4647_RS42405

13. 9-methyl-3-hydroxy-decanoyl-ACP hydro-lyase, EC 4.2.1.59
   9-methyl-3-hydroxy-decanoyl-ACP => 9-methyl-trans-dec-2-enoyl-ACP + H2O  (cytosol)

14. 9-methyl-trans-dec-2-enoyl-ACPNAD+ oxidoreductase (A-specific), EC 1.3.1.9
   9-methyl-trans-dec-2-enoyl-ACP + H+ + NADH => 9-methyl-decanoyl-ACP + NAD+  (cytosol)
   Genes: SEEE4647_RS41720

15. 9-methyl-decanoyl-ACPmalonyl-[acyl-carrier-protein] C-acyltransferase (decarboxylating), EC 2.3.1.41
   9-methyl-decanoyl-ACP + H+ + Malonyl-[acyl-carrier protein] => 11-methyl-3-oxo-dodecanoyl-ACP + acyl carrier protein + CO2  (cytosol)
   Genes: unknown gene and SEEE4647_RS42395

16. 11-methyl-3-oxo-dodecanoyl-ACPNADP+ oxidoreductase, EC 1.1.1.100
   11-methyl-3-oxo-dodecanoyl-ACP + H+ + NADPH <=> 11-methyl-3-hydroxy-dodecanoyl-ACP + NADP+  (cytosol)
   Genes: SEEE4647_RS42405

17. 11-methyl-3-hydroxy-dodecanoyl-ACP hydro-lyase, EC 4.2.1.59
   11-methyl-3-hydroxy-dodecanoyl-ACP => 11-methyl-trans-dodec-2-enoyl-ACP + H2O  (cytosol)

18. 11-methyl-trans-dodec-2-enoyl-ACPNAD+ oxidoreductase (A-specific), EC 1.3.1.9
   11-methyl-trans-dodec-2-enoyl-ACP + H+ + NADH => 11-methyl-dodecanoyl-ACP + NAD+  (cytosol)
   Genes: SEEE4647_RS41720

19. 11-methyl-dodecanoyl-ACPmalonyl-[acyl-carrier-protein] C-acyltransferase (decarboxylating), EC 2.3.1.41
   11-methyl-dodecanoyl-ACP + H+ + Malonyl-[acyl-carrier protein] => 13-methyl-3-oxo-tetra-decanoyl-ACP + acyl carrier protein + CO2  (cytosol)
   Genes: unknown gene and SEEE4647_RS42395

20. 13-methyl-3-oxo-tetra-decanoyl-ACPNADP+ oxidoreductase, EC 1.1.1.100
   13-methyl-3-oxo-tetra-decanoyl-ACP + H+ + NADPH <=> 13-methyl-3-hydroxy-tetra-decanoyl-ACP + NADP+  (cytosol)
   Genes: SEEE4647_RS42405

21. 13-methyl-3-hydroxy-tetra-decanoyl-ACP hydro-lyase, EC 4.2.1.59
   13-methyl-3-hydroxy-tetra-decanoyl-ACP => 13-methyl-trans-tetra-dec-2-enoyl-ACP + H2O  (cytosol)

22. 13-methyl-trans-tetra-dec-2-enoyl-ACPNAD+ oxidoreductase (A-specific), EC 1.3.1.9
   13-methyl-trans-tetra-dec-2-enoyl-ACP + H+ + NADH => 13-methyl-tetra-decanoyl-ACP + NAD+  (cytosol)
   Genes: SEEE4647_RS41720

23. 13-methyl-tetra-decanoyl-ACPmalonyl-[acyl-carrier-protein] C-acyltransferase (decarboxylating), EC 2.3.1.41
   13-methyl-tetra-decanoyl-ACP + H+ + Malonyl-[acyl-carrier protein] => 15-methyl-3-oxo-hexa-decanoyl-ACP + acyl carrier protein + CO2  (cytosol)
   Genes: SEEE4647_RS42395 and unknown gene

24. 15-methyl-3-oxo-hexa-decanoyl-ACPNADP+ oxidoreductase, EC 1.1.1.100
   15-methyl-3-oxo-hexa-decanoyl-ACP + H+ + NADPH <=> 15-methyl-3-hydroxy-hexa-decanoyl-ACP + NADP+  (cytosol)
   Genes: SEEE4647_RS42405

25. 15-methyl-3-hydroxy-hexa-decanoyl-ACP hydro-lyase, EC 4.2.1.59
   15-methyl-3-hydroxy-hexa-decanoyl-ACP => 15-methyl-trans-hexa-dec-2-enoyl-ACP + H2O  (cytosol)

26. 15-methyl-trans-hexa-dec-2-enoyl-ACPNAD+ oxidoreductase (A-specific), EC 1.3.1.9
   15-methyl-trans-hexa-dec-2-enoyl-ACP + H+ + NADH => 15-methyl-hexa-decanoyl-ACP + NAD+  (cytosol)
   Genes: SEEE4647_RS41720

27. 4-methyl-3-oxo-hexanoyl-ACPmalonyl-[acyl-carrier-protein] C-acyltransferase (decarboxylating), EC 2.3.1.41
   2-methylbutanoyl-ACP,2-methylbutyryl-ACP + H+ + Malonyl-[acyl-carrier protein] => 4-methyl-3-oxo-hexanoyl-ACP + acyl carrier protein + CO2  (cytosol)
   Genes: SEEE4647_RS42395 and unknown gene

28. 4-methyl-3-oxo-hexanoyl-ACPNADP+ oxidoreductase, EC 1.1.1.100
   4-methyl-3-oxo-hexanoyl-ACP + H+ + NADPH <=> 4-methyl-3-hydroxy-hexanoyl-ACP + NADP+  (cytosol)
   Genes: SEEE4647_RS42405

29. 4-methyl-3-hydroxy-hexanoyl-ACP hydro-lyase, EC 4.2.1.59
   4-methyl-3-hydroxy-hexanoyl-ACP => 4-methyl-trans-hex-2-enoyl-ACP + H2O  (cytosol)

30. 4-methyl-trans-hex-2-enoyl-ACPNAD+ oxidoreductase (A-specific), EC 1.3.1.9
   4-methyl-trans-hex-2-enoyl-ACP + H+ + NADH => 4-methyl-hexanoyl-ACP + NAD+  (cytosol)
   Genes: SEEE4647_RS41720

31. 4-methyl-hexanoyl-ACPmalonyl-[acyl-carrier-protein] C-acyltransferase (decarboxylating), EC 2.3.1.41
   4-methyl-hexanoyl-ACP + H+ + Malonyl-[acyl-carrier protein] => 6-methyl-3-oxo-octanoyl-ACP + acyl carrier protein + CO2  (cytosol)
   Genes: SEEE4647_RS42395 and unknown gene

32. 6-methyl-3-oxo-octanoyl-ACPNADP+ oxidoreductase, EC 1.1.1.100
   6-methyl-3-oxo-octanoyl-ACP + H+ + NADPH <=> 6-methyl-3-hydroxy-octanoyl-ACP + NADP+  (cytosol)
   Genes: SEEE4647_RS42405

33. 6-methyl-3-hydroxy-octanoyl-ACP hydro-lyase, EC 4.2.1.59
   6-methyl-3-hydroxy-octanoyl-ACP => 6-methyl-trans-oct-2-enoyl-ACP + H2O  (cytosol)

34. 6-methyl-trans-oct-2-enoyl-ACPNAD+ oxidoreductase (A-specific), EC 1.3.1.9
   6-methyl-trans-oct-2-enoyl-ACP + H+ + NADH => 6-methyl-octanoyl-ACP + NAD+  (cytosol)
   Genes: SEEE4647_RS41720

35. 6-methyl-octanoyl-ACPmalonyl-[acyl-carrier-protein] C-acyltransferase (decarboxylating), EC 2.3.1.41
   6-methyl-octanoyl-ACP + H+ + Malonyl-[acyl-carrier protein] => 8-methyl-3-oxo-decanoyl-ACP + acyl carrier protein + CO2  (cytosol)
   Genes: SEEE4647_RS42395 and unknown gene

36. 8-methyl-3-oxo-decanoyl-ACPNADP+ oxidoreductase, EC 1.1.1.100
   8-methyl-3-oxo-decanoyl-ACP + H+ + NADPH <=> 8-methyl-3-hydroxy-decanoyl-ACP + NADP+  (cytosol)
   Genes: SEEE4647_RS42405

37. 8-methyl-3-hydroxy-decanoyl-ACP hydro-lyase, EC 4.2.1.59
   8-methyl-3-hydroxy-decanoyl-ACP => 8-methyl-trans-dec-2-enoyl-ACP + H2O  (cytosol)

38. 8-methyl-trans-dec-2-enoyl-ACPNAD+ oxidoreductase (A-specific), EC 1.3.1.9
   8-methyl-trans-dec-2-enoyl-ACP + H+ + NADH => 8-methyl-decanoyl-ACP + NAD+  (cytosol)
   Genes: SEEE4647_RS41720

39. 8-methyl-decanoyl-ACPmalonyl-[acyl-carrier-protein] C-acyltransferase (decarboxylating), EC 2.3.1.41
   8-methyl-decanoyl-ACP + H+ + Malonyl-[acyl-carrier protein] => 10-methyl-3-oxo-dodecanoyl-ACP + acyl carrier protein + CO2  (cytosol)
   Genes: unknown gene and SEEE4647_RS42395

40. 10-methyl-3-oxo-dodecanoyl-ACPNADP+ oxidoreductase, EC 1.1.1.100
   10-methyl-3-oxo-dodecanoyl-ACP + H+ + NADPH <=> 10-methyl-3-hydroxy-dodecanoyl-ACP + NADP+  (cytosol)
   Genes: SEEE4647_RS42405

41. 10-methyl-3-hydroxy-dodecanoyl-ACP hydro-lyase, EC 4.2.1.59
   10-methyl-3-hydroxy-dodecanoyl-ACP => 10-methyl-trans-dodec-2-enoyl-ACP + H2O  (cytosol)

42. 10-methyl-trans-dodec-2-enoyl-ACPNAD+ oxidoreductase (A-specific), EC 1.3.1.9
   10-methyl-trans-dodec-2-enoyl-ACP + H+ + NADH => 10-methyl-dodecanoyl-ACP + NAD+  (cytosol)
   Genes: SEEE4647_RS41720

43. 10-methyl-dodecanoyl-ACPmalonyl-[acyl-carrier-protein] C-acyltransferase (decarboxylating), EC 2.3.1.41
   10-methyl-dodecanoyl-ACP + H+ + Malonyl-[acyl-carrier protein] => 12-methyl-3-oxo-tetra-decanoyl-ACP + acyl carrier protein + CO2  (cytosol)
   Genes: SEEE4647_RS42395 and unknown gene

44. 12-methyl-3-oxo-tetra-decanoyl-ACPNADP+ oxidoreductase, EC 1.1.1.100
   12-methyl-3-oxo-tetra-decanoyl-ACP + H+ + NADPH <=> 12-methyl-3-hydroxy-tetra-decanoyl-ACP + NADP+  (cytosol)
   Genes: SEEE4647_RS42405

45. 12-methyl-3-hydroxy-tetra-decanoyl-ACP hydro-lyase, EC 4.2.1.59
   12-methyl-3-hydroxy-tetra-decanoyl-ACP => 12-methyl-trans-tetra-dec-2-enoyl-ACP + H2O  (cytosol)

46. 12-methyl-trans-tetra-dec-2-enoyl-ACPNAD+ oxidoreductase (A-specific), EC 1.3.1.9
   12-methyl-trans-tetra-dec-2-enoyl-ACP + H+ + NADH => 12-methyl-tetra-decanoyl-ACP + NAD+  (cytosol)
   Genes: SEEE4647_RS41720

47. 12-methyl-tetra-decanoyl-ACPmalonyl-[acyl-carrier-protein] C-acyltransferase (decarboxylating), EC 2.3.1.41
   12-methyl-tetra-decanoyl-ACP + H+ + Malonyl-[acyl-carrier protein] => 14-methyl-3-oxo-hexa-decanoyl-ACP + acyl carrier protein + CO2  (cytosol)
   Genes: unknown gene and SEEE4647_RS42395

48. 14-methyl-3-oxo-hexa-decanoyl-ACPNADP+ oxidoreductase, EC 1.1.1.100
   14-methyl-3-oxo-hexa-decanoyl-ACP + H+ + NADPH <=> 14-methyl-3-hydroxy-hexa-decanoyl-ACP + NADP+  (cytosol)
   Genes: SEEE4647_RS42405

49. 14-methyl-3-hydroxy-hexa-decanoyl-ACP hydro-lyase, EC 4.2.1.59
   14-methyl-3-hydroxy-hexa-decanoyl-ACP => 14-methyl-trans-hexa-dec-2-enoyl-ACP + H2O  (cytosol)

50. 14-methyl-trans-hexa-dec-2-enoyl-ACPNAD+ oxidoreductase (A-specific), EC 1.3.1.9
   14-methyl-trans-hexa-dec-2-enoyl-ACP + H+ + NADH => 14-methyl-hexa-decanoyl-ACP + NAD+  (cytosol)
   Genes: SEEE4647_RS41720

51. 10-methyl-trans-undec-2-enoyl-ACPNAD+ oxidoreductase (A-specific), EC 1.3.1.9
   10-methyl-trans-undec-2-enoyl-ACP + H+ + NADH => 10-methyl-undecanoyl-ACP + NAD+  (cytosol)
   Genes: SEEE4647_RS41720

52. 10-methyl-undecanoyl-ACPmalonyl-[acyl-carrier-protein] C-acyltransferase (decarboxylating), EC 2.3.1.41
   10-methyl-undecanoyl-ACP + H+ + Malonyl-[acyl-carrier protein] => 12-methyl-3-oxo-tridecanoyl-ACP + acyl carrier protein + CO2  (cytosol)
   Genes: SEEE4647_RS42395 and unknown gene

53. 12-methyl-3-oxo-tridecanoyl-ACPNADP+ oxidoreductase, EC 1.1.1.100
   12-methyl-3-oxo-tridecanoyl-ACP + H+ + NADPH <=> 12-methyl-3-hydroxy-tridecanoyl-ACP + NADP+  (cytosol)
   Genes: SEEE4647_RS42405

54. 12-methyl-trans-tridec-2-enoyl-ACPNAD+ oxidoreductase (A-specific), EC 1.3.1.9
   12-methyl-trans-tridec-2-enoyl-ACP + H+ + NADH => 12-methyl-tridecanoyl-ACP + NAD+  (cytosol)
   Genes: SEEE4647_RS41720

55. 12-methyl-tridecanoyl-ACPmalonyl-[acyl-carrier-protein] C-acyltransferase (decarboxylating), EC 2.3.1.41
   12-methyl-tridecanoyl-ACP + H+ + Malonyl-[acyl-carrier protein] => 14-methyl-3-oxo-pentadecanoyl-ACP + acyl carrier protein + CO2  (cytosol)
   Genes: unknown gene and SEEE4647_RS42395

56. 14-methyl-3-oxo-pentadecanoyl-ACPNADP+ oxidoreductase, EC 1.1.1.100
   14-methyl-3-oxo-pentadecanoyl-ACP + H+ + NADPH <=> 14-methyl-3-hydroxy-pentadecanoyl-ACP + NADP+  (cytosol)
   Genes: SEEE4647_RS42405

57. 14-methyl-trans-pentadec-2-enoyl-ACPNAD+ oxidoreductase (A-specific), EC 1.3.1.9
   14-methyl-trans-pentadec-2-enoyl-ACP + H+ + NADH => 14-methyl-pentadecanoyl-ACP + NAD+  (cytosol)
   Genes: SEEE4647_RS41720

58. 4-methyl-trans-pent-2-enoyl-ACPNAD+ oxidoreductase (A-specific), EC 1.3.1.9
   4-methyl-trans-pent-2-enoyl-ACP + H+ + NADH => 4-methyl-pentanoyl-ACP + NAD+  (cytosol)
   Genes: SEEE4647_RS41720

59. 4-methyl-pentanoyl-ACPmalonyl-[acyl-carrier-protein] C-acyltransferase (decarboxylating), EC 2.3.1.41
   4-methyl-pentanoyl-ACP + H+ + Malonyl-[acyl-carrier protein] => 6-methyl-3-oxo-heptanoyl-ACP + acyl carrier protein + CO2  (cytosol)
   Genes: SEEE4647_RS42395 and unknown gene

60. 6-methyl-3-oxo-heptanoyl-ACPNADP+ oxidoreductase, EC 1.1.1.100
   6-methyl-3-oxo-heptanoyl-ACP + H+ + NADPH <=> 6-methyl-3-hydroxy-heptanoyl-ACP + NADP+  (cytosol)
   Genes: SEEE4647_RS42405

61. 6-methyl-trans-hept-2-enoyl-ACPNAD+ oxidoreductase (A-specific), EC 1.3.1.9
   6-methyl-trans-hept-2-enoyl-ACP + H+ + NADH => 6-methyl-heptanoyl-ACP + NAD+  (cytosol)
   Genes: SEEE4647_RS41720

62. 6-methyl-heptanoyl-ACPmalonyl-[acyl-carrier-protein] C-acyltransferase (decarboxylating), EC 2.3.1.41
   6-methyl-heptanoyl-ACP + H+ + Malonyl-[acyl-carrier protein] => 8-methyl-3-oxo-nonanoyl-ACP + acyl carrier protein + CO2  (cytosol)
   Genes: unknown gene and SEEE4647_RS42395

63. 8-methyl-3-oxo-nonanoyl-ACPNADP+ oxidoreductase, EC 1.1.1.100
   8-methyl-3-oxo-nonanoyl-ACP + H+ + NADPH <=> 8-methyl-3-hydroxy-nonanoyl-ACP + NADP+  (cytosol)
   Genes: SEEE4647_RS42405

64. 8-methyl-trans-non-2-enoyl-ACPNAD+ oxidoreductase (A-specific), EC 1.3.1.9
   8-methyl-trans-non-2-enoyl-ACP + H+ + NADH => 8-methyl-nonanoyl-ACP + NAD+  (cytosol)
   Genes: SEEE4647_RS41720

65. 8-methyl-nonanoyl-ACPmalonyl-[acyl-carrier-protein] C-acyltransferase (decarboxylating), EC 2.3.1.41
   8-methyl-nonanoyl-ACP + H+ + Malonyl-[acyl-carrier protein] => 10-methyl-3-oxo-undecanoyl-ACP + acyl carrier protein + CO2  (cytosol)
   Genes: unknown gene and SEEE4647_RS42395

66. 10-methyl-3-oxo-undecanoyl-ACPNADP+ oxidoreductase, EC 1.1.1.100
   10-methyl-3-oxo-undecanoyl-ACP + H+ + NADPH <=> 10-methyl-3-hydroxy-undecanoyl-ACP + NADP+  (cytosol)
   Genes: SEEE4647_RS42405

67. 3-hydroxyacyl-CoA dehydratase (3-hydroxyisobutyryl-CoA), EC 4.2.1.17
   2-Methylprop-2-enoyl-CoA + H2O => (S)-3-Hydroxyisobutyryl-CoA  (cytosol)
   Genes: SEEE4647_RS36745 or SEEE4647_RS25865

68. 2-Methylprop-2-enoyl-CoA (2-Methylbut-2-enoyl-CoA), EC 4.2.1.17
   2-methylcrotonoyl-CoA(4-) + H2O <=> (2S,3S)-3-hydroxy-2-methylbutanoyl-CoA(4-)  (cytosol)
   Genes: SEEE4647_RS36745 or SEEE4647_RS25865

69. 3-hydroxyacyl-CoA dehydrogenase (2-Methylacetoacetyl-CoA), EC 1.1.1.35
   (2S,3S)-3-hydroxy-2-methylbutanoyl-CoA(4-) + NAD+ <=> 2-methylacetoacetyl-CoA(4-) + H+ + NADH  (cytosol)
   Genes: (unknown gene and (SEEE4647_RS36745 or SEEE4647_RS25865)) or (SEEE4647_RS25865 or SEEE4647_RS36745)

70. Fatty-Acid- Coenzyme A Ligase (Tetradecanoate), EC 6.2.1.3
   ATP + CoA + tetradecanoate (n-C14:0) => AMP + Diphosphate + Tetradecanoyl-CoA (n-C14:0CoA)  (cytosol)
   Genes: WP_000758418.1 or SEEE4647_RS43300

71. C160 Fatty Acid Activation, EC 6.2.1.3
   ATP + CoA + Hexadecanoate (n-C16:0) => AMP + Palmitoyl-CoA (n-C16:0CoA) + Diphosphate  (cytosol)
   Genes: SEEE4647_RS43300 or WP_000758418.1

72. Fatty-Acid- Coenzyme A Ligase (Hexadecenoate)
   ATP + CoA + Hexadecenoate (n-C16:1) <=> AMP + Hexadecenoyl-CoA (n-C16:1CoA) + Diphosphate  (cytosol)
   Genes: SEEE4647_RS43300 or WP_000758418.1

73. C180 Fatty Acid Activation, EC 6.2.1.3
   ATP + CoA + octadecanoate (n-C18:0) => AMP + Diphosphate + Stearoyl-CoA (n-C18:0CoA)  (cytosol)
   Genes: SEEE4647_RS43300 or WP_000758418.1

74. C181 Fatty Acid Activation, EC 6.2.1.3
   ATP + CoA + octadecenoate (n-C18:1) => AMP + Octadecenoyl-CoA (n-C18:1CoA) + Diphosphate  (cytosol)
   Genes: SEEE4647_RS43300 or WP_000758418.1

75. fatty-acid--CoA ligase (ANTEISO15), EC 6.2.1.3
   ATP + CoA + Fatty acid (Anteiso-C15:0) <=> fa4coa,Anteiso-C15:0 CoA Anteisopentadecanoyl-CoA + AMP + Diphosphate  (cytosol)
   Genes: WP_000758418.1 or SEEE4647_RS43300

76. fatty-acid--CoA ligase (ANTEISO17), EC 6.2.1.3
   ATP + CoA + Fatty acid (Anteiso-C17:0) <=> fa12coa,Anteiso-C17:0 CoA Anteisoheptadecanoyl-CoA + AMP + Diphosphate  (cytosol)
   Genes: SEEE4647_RS43300 or WP_000758418.1

77. fatty-acid--CoA ligase (ISO14), EC 6.2.1.3
   ATP + CoA + Fatty acid (Iso-C14:0) <=> AMP + fa1coa,Iso-C14:0 CoA Isotetradecanoyl-CoA + Diphosphate  (cytosol)
   Genes: WP_000758418.1 or SEEE4647_RS43300

78. fatty-acid--CoA ligase (ISO15), EC 6.2.1.3
   ATP + CoA + Fatty acid (Iso-C15:0) <=> AMP + fa3coa,Iso-C15:0 CoA Isopentadecanoyl-CoA + Diphosphate  (cytosol)
   Genes: SEEE4647_RS43300 or WP_000758418.1

79. fatty-acid--CoA ligase (ISO16), EC 6.2.1.3
   ATP + CoA + Fatty acid (iso-C16:0) <=> AMP + fa6coa,Iso-C16:0 CoA Isohexadecanoyl-CoA + Diphosphate  (cytosol)
   Genes: WP_000758418.1 or SEEE4647_RS43300

80. fatty-acid--CoA ligase (ISO17), EC 6.2.1.3
   ATP + CoA + Fatty acid (Iso-C17:0) <=> AMP + fa11coa, Iso-C17:0 CoA Isoheptadecanoyl-CoA + Diphosphate  (cytosol)
   Genes: WP_000758418.1 or SEEE4647_RS43300

81. 3-hydroxyacyl-CoA dehydrogenase (acetoacetyl-CoA), EC 1.1.1.35
   Acetoacetyl-CoA + H+ + NADH <=> (S)-3-hydroxybutanoyl-CoA(4-) + NAD+  (cytosol)
   Genes: ((SEEE4647_RS36745 or SEEE4647_RS25865) and unknown gene) or (SEEE4647_RS36745 or SEEE4647_RS25865)

82. 3-hydroxyacyl-CoA dehydratase (3-hydroxybutanoyl-CoA), EC 4.2.1.17
   (S)-3-hydroxybutanoyl-CoA(4-) <=> crotonoyl-CoA(4-) + H2O  (cytosol)
   Genes: SEEE4647_RS36745 or SEEE4647_RS25865

83. 3-hydroxyacyl-CoA dehydrogenase (3-oxohexanoyl-CoA), EC 1.1.1.35
   3-Oxohexanoyl-CoA + H+ + NADH <=> (S)-3-Hydroxyhexanoyl-CoA + NAD+  (cytosol)
   Genes: ((SEEE4647_RS36745 or SEEE4647_RS25865) and unknown gene) or (SEEE4647_RS36745 or SEEE4647_RS25865)

84. 3-hydroxyacyl-CoA dehydrogenase (3-oxooctanoyl-CoA), EC 1.1.1.35
   3-Oxooctanoyl-CoA + H+ + NADH <=> (S)-3-Hydroxyoctanoyl-CoA + NAD+  (cytosol)
   Genes: ((SEEE4647_RS25865 or SEEE4647_RS36745) and unknown gene) or (SEEE4647_RS36745 or SEEE4647_RS25865)

85. 3-hydroxyacyl-CoA dehydratase (3-hydroxyoctanoyl-CoA), EC 4.2.1.17
   (S)-3-Hydroxyoctanoyl-CoA <=> H2O + trans-Oct-2-enoyl-CoA  (cytosol)
   Genes: SEEE4647_RS25865 or SEEE4647_RS36745

86. 3-hydroxyacyl-CoA dehydrogenase (3-oxodecanoyl-CoA), EC 1.1.1.35
   3-Oxodecanoyl-CoA + H+ + NADH <=> (S)-3-Hydroxydecanoyl-CoA + NAD+  (cytosol)
   Genes: ((SEEE4647_RS36745 or SEEE4647_RS25865) and unknown gene) or (SEEE4647_RS36745 or SEEE4647_RS25865)

87. 3-hydroxyacyl-CoA dehydratase (3-hydroxydecanoyl-CoA), EC 4.2.1.17
   (S)-3-Hydroxydecanoyl-CoA <=> trans-Dec-2-enoyl-CoA + H2O  (cytosol)
   Genes: SEEE4647_RS25865 or SEEE4647_RS36745

88. 3-hydroxyacyl-CoA dehydrogenase (3-oxododecanoyl-CoA), EC 1.1.1.35
   3-Oxododecanoyl-CoA + H+ + NADH <=> (S)-3-Hydroxydodecanoyl-CoA + NAD+  (cytosol)
   Genes: ((SEEE4647_RS25865 or SEEE4647_RS36745) and unknown gene) or (SEEE4647_RS25865 or SEEE4647_RS36745)

89. 3-hydroxyacyl-CoA dehydratase (3-hydroxydodecanoyl-CoA), EC 4.2.1.17
   (S)-3-Hydroxydodecanoyl-CoA <=> trans-Dodec-2-enoyl-CoA + H2O  (cytosol)
   Genes: SEEE4647_RS36745 or SEEE4647_RS25865

90. 3-hydroxyacyl-CoA dehydrogenase (3-oxotetradecanoyl-CoA), EC 1.1.1.35
   3-Oxotetradecanoyl-CoA + H+ + NADH <=> (S)-3-Hydroxytetradecanoyl-CoA + NAD+  (cytosol)
   Genes: ((SEEE4647_RS25865 or SEEE4647_RS36745) and unknown gene) or (SEEE4647_RS25865 or SEEE4647_RS36745)

91. 3-hydroxyacyl-CoA dehydratase (3-hydroxytetradecanoyl-CoA), EC 4.2.1.17
   (S)-3-Hydroxytetradecanoyl-CoA <=> H2O + trans-Tetradec-2-enoyl-CoA  (cytosol)
   Genes: SEEE4647_RS36745 or SEEE4647_RS25865

92. 3-hydroxyacyl-CoA dehydrogenase (3-oxohexadecanoyl-CoA), EC 1.1.1.35
   3-oxopalmitoyl-CoA(4-) + H+ + NADH <=> (S)-3-Hydroxyhexadecanoyl-CoA + NAD+  (cytosol)
   Genes: ((SEEE4647_RS25865 or SEEE4647_RS36745) and unknown gene) or (SEEE4647_RS36745 or SEEE4647_RS25865)

93. 3-hydroxyacyl-CoA dehydratase (3-hydroxyhexadecanoyl-CoA), EC 4.2.1.17
   (S)-3-Hydroxyhexadecanoyl-CoA <=> H2O + trans-Hexadec-2-enoyl-CoA  (cytosol)
   Genes: SEEE4647_RS36745 or SEEE4647_RS25865

94. 3-hydroxyadipyl-CoA dehydrogenase (NADH), EC 1.1.1.35
   (3S)-3-Hydroxyadipyl-CoA + NAD+ => H+ + NADH + 3-Oxoadipyl-CoA  (cytosol)
   Genes: (unknown gene and (SEEE4647_RS25865 or SEEE4647_RS36745)) or (SEEE4647_RS25865 or SEEE4647_RS36745)

95. beta-ketoacyl-ACP synthase, EC 2.3.1.41
   Acetyl-ACP + H+ + Malonyl-[acyl-carrier protein] => acyl carrier protein + Acetoacetyl-ACP + CO2  (cytosol)
   Genes: (SEEE4647_RS42395 and unknown gene) or SEEE4647_RS36695

96. 3-oxoacyl-[acyl-carrier-protein] reductase (n-C4:0), EC 1.1.1.100
   Acetoacetyl-ACP + H+ + NADPH <=> (3R)-3-Hydroxyacyl-[acyl-carrier protein] + NADP+  (cytosol)
   Genes: SEEE4647_RS42405

97. 3-hydroxyacyl-[acyl-carrier-protein] dehydratase (n-C4:0), EC 4.2.1.59
   (3R)-3-Hydroxyacyl-[acyl-carrier protein] => But-2-enoyl-[acyl-carrier protein] + H2O  (cytosol)

98. enoyl-[acyl-carrier-protein] reductase (NADH) (n-C4:0), EC 1.3.1.9
   But-2-enoyl-[acyl-carrier protein] + H+ + NADH => Butyryl-ACP (n-C4:0ACP) + NAD+  (cytosol)
   Genes: SEEE4647_RS41720

99. 3-oxoacyl-[acyl-carrier-protein] synthase (n-C6:0), EC 2.3.1.41
   Butyryl-ACP (n-C4:0ACP) + H+ + Malonyl-[acyl-carrier protein] => 3-Oxohexanoyl-[acyl-carrier protein] + acyl carrier protein + CO2  (cytosol)
   Genes: (SEEE4647_RS42395 and unknown gene) or SEEE4647_RS36695

100. 3-oxoacyl-[acyl-carrier-protein] reductase (n-C6:0), EC 1.1.1.100
   3-Oxohexanoyl-[acyl-carrier protein] + H+ + NADPH <=> (R)-3-Hydroxyhexanoyl-[acyl-carrier protein] + NADP+  (cytosol)
   Genes: SEEE4647_RS42405

101. 3-hydroxyacyl-[acyl-carrier-protein] dehydratase (n-C6:0), EC 4.2.1.59
   (R)-3-Hydroxyhexanoyl-[acyl-carrier protein] => H2O + trans-Hex-2-enoyl-[acyl-carrier protein]  (cytosol)

102. enoyl-[acyl-carrier-protein] reductase (NADH) (n-C6:0), EC 1.3.1.9
   H+ + NADH + trans-Hex-2-enoyl-[acyl-carrier protein] => Hexanoyl-ACP (n-C6:0ACP) + NAD+  (cytosol)
   Genes: SEEE4647_RS41720

103. 3-oxoacyl-[acyl-carrier-protein] synthase (n-C8:0), EC 2.3.1.41
   H+ + Hexanoyl-ACP (n-C6:0ACP) + Malonyl-[acyl-carrier protein] => 3-Oxooctanoyl-[acyl-carrier protein] + acyl carrier protein + CO2  (cytosol)
   Genes: (SEEE4647_RS42395 and unknown gene) or SEEE4647_RS36695

104. 3-oxoacyl-[acyl-carrier-protein] reductase (n-C8:0), EC 1.1.1.100
   3-Oxooctanoyl-[acyl-carrier protein] + H+ + NADPH <=> (R)-3-Hydroxyoctanoyl-[acyl-carrier protein] + NADP+  (cytosol)
   Genes: SEEE4647_RS42405

105. 3-hydroxyacyl-[acyl-carrier-protein] dehydratase (n-C8:0), EC 4.2.1.59
   (R)-3-Hydroxyoctanoyl-[acyl-carrier protein] => H2O + trans-Oct-2-enoyl-[acyl-carrier protein]  (cytosol)

106. enoyl-[acyl-carrier-protein] reductase (NADH) (n-C8:0), EC 1.3.1.9
   H+ + NADH + trans-Oct-2-enoyl-[acyl-carrier protein] => NAD+ + Octanoyl-ACP (n-C8:0ACP)  (cytosol)
   Genes: SEEE4647_RS41720

107. 3-oxoacyl-[acyl-carrier-protein] synthase (n-C10:0), EC 2.3.1.41
   H+ + Malonyl-[acyl-carrier protein] + Octanoyl-ACP (n-C8:0ACP) => 3-Oxodecanoyl-[acyl-carrier protein] + acyl carrier protein + CO2  (cytosol)
   Genes: (unknown gene and SEEE4647_RS42395) or SEEE4647_RS36695

108. 3-oxoacyl-[acyl-carrier-protein] reductase (n-C10:0), EC 1.1.1.100
   3-Oxodecanoyl-[acyl-carrier protein] + H+ + NADPH <=> (R)-3-Hydroxydecanoyl-[acyl-carrier protein] + NADP+  (cytosol)
   Genes: SEEE4647_RS42405

109. 3-hydroxyacyl-[acyl-carrier-protein] dehydratase (n-C10:0), EC 4.2.1.59
   (R)-3-Hydroxydecanoyl-[acyl-carrier protein] => H2O + trans-Dec-2-enoyl-[acyl-carrier protein]  (cytosol)

110. enoyl-[acyl-carrier-protein] reductase (NADH) (n-C10:0), EC 1.3.1.9
   H+ + NADH + trans-Dec-2-enoyl-[acyl-carrier protein] => Decanoyl-ACP (n-C10:0ACP) + NAD+  (cytosol)
   Genes: SEEE4647_RS41720

111. 3-oxoacyl-[acyl-carrier-protein] synthase (n-C12:0), EC 2.3.1.41
   Decanoyl-ACP (n-C10:0ACP) + H+ + Malonyl-[acyl-carrier protein] => 3-Oxododecanoyl-[acyl-carrier protein] + acyl carrier protein + CO2  (cytosol)
   Genes: (unknown gene and SEEE4647_RS42395) or SEEE4647_RS36695

112. 3-oxoacyl-[acyl-carrier-protein] reductase (n-C12:0), EC 1.1.1.100
   3-Oxododecanoyl-[acyl-carrier protein] + H+ + NADPH <=> (R)-3-Hydroxydodecanoyl-[acyl-carrier protein] + NADP+  (cytosol)
   Genes: SEEE4647_RS42405

113. 3-hydroxyacyl-[acyl-carrier-protein] dehydratase (n-C12:0), EC 4.2.1.59
   (R)-3-Hydroxydodecanoyl-[acyl-carrier protein] => H2O + trans-Dodec-2-enoyl-[acyl-carrier protein]  (cytosol)

114. enoyl-[acyl-carrier-protein] reductase (NADH) (n-C12:0), EC 1.3.1.9
   H+ + NADH + trans-Dodec-2-enoyl-[acyl-carrier protein] => Dodecanoyl-ACP (n-C12:0ACP) + NAD+  (cytosol)
   Genes: SEEE4647_RS41720

115. 3-oxoacyl-[acyl-carrier-protein] synthase (n-C14:0), EC 2.3.1.41
   Dodecanoyl-ACP (n-C12:0ACP) + H+ + Malonyl-[acyl-carrier protein] => 3-Oxotetradecanoyl-[acyl-carrier protein] + acyl carrier protein + CO2  (cytosol)
   Genes: (SEEE4647_RS42395 and unknown gene) or SEEE4647_RS36695

116. 3-oxoacyl-[acyl-carrier-protein] reductase (n-C14:0), EC 1.1.1.100
   3-Oxotetradecanoyl-[acyl-carrier protein] + H+ + NADPH <=> (R)-3-Hydroxytetradecanoyl-[acyl-carrier protein] + NADP+  (cytosol)
   Genes: SEEE4647_RS42405

117. 3-hydroxyacyl-[acyl-carrier-protein] dehydratase (n-C14:0), EC 4.2.1.59
   (R)-3-Hydroxytetradecanoyl-[acyl-carrier protein] => H2O + trans-Tetradec-2-enoyl-[acyl-carrier protein]  (cytosol)

118. enoyl-[acyl-carrier-protein] reductase (NADH) (n-C14:0), EC 1.3.1.9
   H+ + NADH + trans-Tetradec-2-enoyl-[acyl-carrier protein] => Myristoyl-ACP (n-C14:0ACP) + NAD+  (cytosol)
   Genes: SEEE4647_RS41720

119. 3-oxoacyl-[acyl-carrier-protein] synthase (n-C16:0), EC 2.3.1.41
   H+ + Malonyl-[acyl-carrier protein] + Myristoyl-ACP (n-C14:0ACP) => 3-Oxohexadecanoyl-[acyl-carrier protein] + acyl carrier protein + CO2  (cytosol)
   Genes: (SEEE4647_RS42395 and unknown gene) or SEEE4647_RS36695

120. 3-oxoacyl-[acyl-carrier-protein] reductase (n-C16:0), EC 1.1.1.100
   3-Oxohexadecanoyl-[acyl-carrier protein] + H+ + NADPH <=> R-3-hydroxypalmitoyl-[acyl-carrier protein] + NADP+  (cytosol)
   Genes: SEEE4647_RS42405

121. 3-hydroxyacyl-[acyl-carrier-protein] dehydratase (n-C16:0), EC 4.2.1.59
   R-3-hydroxypalmitoyl-[acyl-carrier protein] => H2O + trans-Hexadec-2-enoyl-[acyl-carrier protein]  (cytosol)

122. enoyl-[acyl-carrier-protein] reductase (NADH) (n-C16:0), EC 1.3.1.9
   H+ + NADH + trans-Hexadec-2-enoyl-[acyl-carrier protein] => NAD+ + Palmitoyl-ACP (n-C16:0ACP)  (cytosol)
   Genes: SEEE4647_RS41720

123. 3-oxoacyl-[acyl-carrier-protein] synthase (n-C18:0), EC 2.3.1.41
   H+ + Malonyl-[acyl-carrier protein] + Palmitoyl-ACP (n-C16:0ACP) => 3-Oxooctadecanoyl-[acyl-carrier protein] + acyl carrier protein + CO2  (cytosol)
   Genes: SEEE4647_RS42395 and unknown gene

124. 3-oxoacyl-[acyl-carrier-protein] reductase (n-C18:0), EC 1.1.1.100
   3-Oxooctadecanoyl-[acyl-carrier protein] + H+ + NADPH <=> (R)-3-Hydroxyoctadecanoyl-[acyl-carrier protein] + NADP+  (cytosol)
   Genes: SEEE4647_RS42405

125. 3-hydroxyacyl-[acyl-carrier-protein] dehydratase (n-C18:0), EC 4.2.1.59
   (R)-3-Hydroxyoctadecanoyl-[acyl-carrier protein] => H2O + trans-octadec-2-enoyl-[acyl-carrier protein]  (cytosol)

126. enoyl-[acyl-carrier-protein] reductase (NADH) (n-C18:0), EC 1.3.1.9
   H+ + NADH + trans-octadec-2-enoyl-[acyl-carrier protein] => NAD+ + Octadecanoyl-ACP (n-C18:0ACP)  (cytosol)
   Genes: SEEE4647_RS41720

127. Palmitoyl Coenzyme A Hydrolase
   docosanoylcoa + H2O <=> CoA + Behenic acid + H+  (cytosol)
   Genes: SEEE4647_RS37550 or WP_000425484.1

128. Palmitoyl Coenzyme A Hydrolase, EC 3.1.2.2
   H2O + tetracosanoyl-CoA (n-C24:0CoA) <=> CoA + H+ + lignocerate  (cytosol)
   Genes: WP_000425484.1 or SEEE4647_RS37550

129. RE3237
   H2O + nervonyl coenzyme A <=> CoA + H+ + nervonate  (cytosol)
   Genes: WP_000425484.1 or SEEE4647_RS37550

130. RE3238
   11-cis-eicosenoyl-CoA + H2O <=> Eicosenoic acid + CoA + H+  (cytosol)
   Genes: WP_000425484.1 or SEEE4647_RS37550

131. RE3239
   cis-13-docosenoyl-CoA + H2O <=> CoA + docosenoic acid (C22:1) + H+  (cytosol)
   Genes: SEEE4647_RS37550 or WP_000425484.1

Subsystem: Fatty acid synthesis